Pyruvate metabolism in Blautia nov ERR2230072
Subsystem of AGORA2 Blautia nov ERR2230072, a genome-scale metabolic model of Blautia nov ERR2230072, version 2.01. It holds 19 reactions and 25 genes.

reaction | equation | compartment | EC | gene rule | PMID
AACGLYDH: aldehyde dehydrogenase (aminoacetaldehyde, nad[c]) | Aminoacetaldehyde + H2O + NAD+ <-> Glycine + 2 H+ + NADH | cytosol | 1.2.1.3 | ERR2230072.contigs.RAST.CDS.1740 or ERR2230072.contigs.RAST.CDS.1507 | -
ACALD: acetaldehyde dehydrogenase (acetylating) | Acetaldehyde + CoA + NAD+ <-> Acetyl-CoA + H+ + NADH | cytosol | 1.2.1.10 | ERR2230072.contigs.RAST.CDS.1099 | -
ACCOACL: Acetyl-CoA:carbon-dioxide ligase (ADP-forming) | Acetyl-CoA + Carboxybiotin-carboxyl-carrier protein -> Holocarboxylase (biotin covalent bound to Lys residue of apoC) + Malonyl-CoA | cytosol | 6.4.1.2 | (ERR2230072.contigs.RAST.CDS.3236 or ERR2230072.contigs.RAST.CDS.730) and ERR2230072.contigs.RAST.CDS.3236 | -
POR4: Pyruvate-flavodoxin oxidoreductase (EC 1.2.7.-) | Acetyl-CoA + CO2 + Reduced ferredoxin <-> CoA + Oxidized ferredoxin + H+ + Pyruvate | cytosol | 1.2.7.1 | ERR2230072.contigs.RAST.CDS.2137 | -
LDH_D: D-Lactate Dehydrogenase | D-lactate + NAD+ <-> H+ + NADH + Pyruvate | cytosol | 1.1.1.28 | ERR2230072.contigs.RAST.CDS.3202 | -
PFL: pyruvate formate lyase | CoA + Pyruvate -> Acetyl-CoA + Formate | cytosol | 2.3.1.54 | (ERR2230072.contigs.RAST.CDS.2375 or ERR2230072.contigs.RAST.CDS.366 or ERR2230072.contigs.RAST.CDS.987) or (ERR2230072.contigs.RAST.CDS.367 or ERR2230072.contigs.RAST.CDS.986 or ERR2230072.contigs.RAST.CDS.2374) | -
PTAr: phosphotransacetylase | Acetyl-CoA + phosphate <-> Acetyl phosphate + CoA | cytosol | 2.3.1.8 | ERR2230072.contigs.RAST.CDS.3150 | -
ACKr: acetate kinase | Acetate + ATP <-> Acetyl phosphate + ADP | cytosol | 2.7.2.1 | ERR2230072.contigs.RAST.CDS.3151 | -
ALCD19: alcohol dehydrogenase (glycerol) | D-Glyceraldehyde + H+ + NADH <-> Glycerol + NAD+ | cytosol | 1.1.1.1 | ERR2230072.contigs.RAST.CDS.886 or ERR2230072.contigs.RAST.CDS.1099 or ERR2230072.contigs.RAST.CDS.2410 or ERR2230072.contigs.RAST.CDS.1741 | -
ALCD4: alcohol dehydrogenase (butanol) | butanol + NAD+ <-> Butanal + H+ + NADH | cytosol | 1.1.1.- | unknown gene and (ERR2230072.contigs.RAST.CDS.1254 or ERR2230072.contigs.RAST.CDS.2745) | -
L_LACD: L-Lactate dehydrogenase, irreversible | 2 Ferricytochrome c + L-lactate -> 2 Ferrocytochrome C + 2 H+ + Pyruvate | cytosol | - | ERR2230072.contigs.RAST.CDS.1218 | -
L_LACD2: L-Lactate dehydrogenase (ubiquinone) | L-lactate + Ubiquinone-8 -> Pyruvate + Ubiquinol-8 | cytosol | 1.1.2.3 | ERR2230072.contigs.RAST.CDS.1218 | -
L_LACD3: L-Lactate dehydrogenase (menaquinone) | L-lactate + Menaquinone 8 -> Menaquinol 8 + Pyruvate | cytosol | 1.1.2.3 | ERR2230072.contigs.RAST.CDS.1218 | -
ME2: Malic Enzyme (NADP) | L-malate + NADP+ -> CO2 + NADPH + Pyruvate | cytosol | 1.1.1.40 | ERR2230072.contigs.RAST.CDS.806 | -
MGSA: Methylglyoxal Synthase | Dihydroxyacetone phosphate -> methylglyoxal + phosphate | cytosol | 4.2.3.3 | ERR2230072.contigs.RAST.CDS.3271 | -
LGTHL: Lactoylglutathione Lyase | Reduced glutathione + methylglyoxal -> (R)-S-lactoylglutathionate(1-) | cytosol | 4.4.1.5 | ERR2230072.contigs.RAST.CDS.1025 | -
GLYOX: Hydroxyacylglutathione Hydrolase | H2O + (R)-S-lactoylglutathionate(1-) -> Reduced glutathione + H+ + D-lactate | cytosol | 3.1.2.6 | ERR2230072.contigs.RAST.CDS.2549 | -
D_LACD: D-Lactate dehydrogenase irreversible | 2 Ferricytochrome c + D-lactate -> 2 Ferrocytochrome C + 2 H+ + Pyruvate | cytosol | 1.1.2.4, 1.1.2.5 | ERR2230072.contigs.RAST.CDS.3202 | -
LDH_D2: D-lactate dehydrogenase | D-lactate + Ubiquinone-8 -> Pyruvate + Ubiquinol-8 | cytosol | 1.1.2.4 | ERR2230072.contigs.RAST.CDS.3202 | -

Genes: ERR2230072.contigs.RAST.CDS.1740, ERR2230072.contigs.RAST.CDS.1507, ERR2230072.contigs.RAST.CDS.1099, ERR2230072.contigs.RAST.CDS.3236, ERR2230072.contigs.RAST.CDS.730, ERR2230072.contigs.RAST.CDS.3151, ERR2230072.contigs.RAST.CDS.886, ERR2230072.contigs.RAST.CDS.2410, ERR2230072.contigs.RAST.CDS.1741, ERR2230072.contigs.RAST.CDS.1254, ERR2230072.contigs.RAST.CDS.2745, ERR2230072.contigs.RAST.CDS.3202, ERR2230072.contigs.RAST.CDS.2549, ERR2230072.contigs.RAST.CDS.1025, ERR2230072.contigs.RAST.CDS.1218, ERR2230072.contigs.RAST.CDS.806, ERR2230072.contigs.RAST.CDS.3271, ERR2230072.contigs.RAST.CDS.2375, ERR2230072.contigs.RAST.CDS.366, ERR2230072.contigs.RAST.CDS.987, ERR2230072.contigs.RAST.CDS.367, ERR2230072.contigs.RAST.CDS.986, ERR2230072.contigs.RAST.CDS.2374, ERR2230072.contigs.RAST.CDS.2137, ERR2230072.contigs.RAST.CDS.3150